De Novo Triacylglycerol Biosynthesis TG(i-20:0/8:0/12:0) (SMP0163978)

Organism: Bos taurus
Category: Metabolite Pathway / Metabolic
Propagated by homology from SMP0040186

Description
A triglyceride (TG, triacylglycerol, TAG, or triacylglyceride) is an ester derived from glycerol and three fatty acids. Triglycerides are the main constituents of body fat in humans and other animals, as well as vegetable fat. They are also present in the blood to enable the bidirectional transference of adipose fat and blood glucose from the liver, and are a major component of human skin oils. (Wikipedia) De novo biosynthesis of triglycerides is also known as the phosphatidic acid pathway, and it is mainly associated with the liver and adipose tissue. All membrane-localized enzymes are coloured dark green in the image. First, dihydroxyacetone phosphate (or glycerone phosphate) from glycolysis is used by the cytosolic enzyme glycerol-3-phosphate dehydrogenase [NAD(+)] to synthesize sn-glycerol 3-phosphate. Second, the mitochondrial outer membrane enzyme glycerol-3-phosphate acyltransferase esterifies an acyl-group to the sn-1 position of sn-glycerol 3-phosphate to form 1-acyl-sn-glycerol 3-phosphate (lysophosphatidic acid or LPA). The next three steps are localized to the endoplasmic reticulum membrane. The enzyme 1-acyl-sn-glycerol-3-phosphate acyltransferase converts LPA into phosphatidic acid (1,2-diacyl-sn-glycerol 3-phosphate) by esterifying an acyl-group to the sn-2 position of the glycerol backbone. Next, magnesium-dependent phosphatidate phosphatase catalyzes the conversion of phosphatidic acid into diacylglycerol. Last, the enzyme diacylglycerol O-acyltransferase synthesizes triacylglycerol from diacylglycerol and a fatty acyl-CoA.

Proteins
Glycerol-3-phosphate dehydrogenase [NAD(+)], cytoplasmic (GPD1, Q5EA88)

Metabolites
Coenzyme A; DG(i-20:0/8:0/0:0); Dihydroxyacetone phosphate; Glycerol 3-phosphate; Hydrogen Ion; Isoeicosanoyl-CoA; Lauroyl-CoA; LysoPA(i-20:0/0:0); NAD; NADH; Octanoyl-CoA; PA(i-20:0/8:0); Phosphate; TG(i-20:0/8:0/12:0); Water

Reactions among these elements
1. Dihydroxyacetone phosphate + NADH => Glycerol 3-phosphate + NAD; enzyme: Glycerol-3-phosphate dehydrogenase [NAD(+)], cytoplasmic (GPD1)
2. Isoeicosanoyl-CoA + Glycerol 3-phosphate => Coenzyme A + LysoPA(i-20:0/0:0); enzyme: Glycerol-3-phosphate acyltransferase (GNPAT)
3. LysoPA(i-20:0/0:0) + Octanoyl-CoA => Coenzyme A + PA(i-20:0/8:0); enzyme: 1-Acyl-sn-glycerol-3-phosphate acyltransferase
4. PA(i-20:0/8:0) + Water => DG(i-20:0/8:0/0:0) + Phosphate; enzyme: Phosphatidate phosphatase
5. DG(i-20:0/8:0/0:0) + Lauroyl-CoA => TG(i-20:0/8:0/12:0) + Coenzyme A; enzyme: Diacylglycerol O-acyltransferase

References
PMID 16305752, PMID 16276094, PMID 11860120, PMID 19393038, PMID 11827942, PMID 12077321